105219.63 (emmamglass/ProbioticsAndWomensHealth): Metabolism of xenobiotics by cytochrome P450
Organism: Ralstonia mannitolilytica
21 reactions and 33 genes.
The model file names no subsystems; reactions are grouped by the subsystem or pathway that their identifiers have in BiGG, VMH, KEGG or MetaCyc, so a group may be only a fragment of its pathway.
Identifiers like sjp:SJA_C1 are KEGG genes, often of other species, which seem to stand in for this genome's matching genes.

1. glutathione-S-transferase, EC 2.5.1.18
   2,3-Epoxyaflatoxin B1 + GSH ⇌ Aflatoxin B1exo-8,9-epoxide-GSH  (cytosol)
   Genes: sjp:SJA_C1-19860 or abs:AZOBR_p1130155 or rmn:TK49_03100 or mrm:A7982_02346 or hoh:Hoch_1299 or rmn:TK49_02335 or rei:IE4771_CH02449 or rmn:TK49_01270 or rmn:TK49_18315 or rmn:TK49_07990 or rmn:TK49_18780 or cthe:Chro_0852 or hsi:BOX17_13615 or rmn:TK49_18380 or bbt:BBta_6889 or thi:THI_2919 or rmn:TK49_10340 or bub:BW23_2331 or rmn:TK49_09140 or reh:H16_A1535 or rmn:TK49_05960 or rin:ACS15_5504 or reh:H16_B0522

2. 1,1-Dichloroethylene-Epoxide:Glutathione S-(Chloroepoxyethyl)Transferase [2-(S-Glutathionyl)Acetyl-Chloride-Forming], EC 2.5.1.18
   2,2-Dichlorooxirane + GSH ⇌ 2-(S-Glutathionyl)acetyl chloride + Cl- + H+  (cytosol)
   Genes: sjp:SJA_C1-19860 or abs:AZOBR_p1130155 or rmn:TK49_03100 or mrm:A7982_02346 or hoh:Hoch_1299 or rmn:TK49_02335 or rei:IE4771_CH02449 or rmn:TK49_01270 or rmn:TK49_18315 or rmn:TK49_07990 or rmn:TK49_18780 or cthe:Chro_0852 or hsi:BOX17_13615 or rmn:TK49_18380 or bbt:BBta_6889 or thi:THI_2919 or rmn:TK49_10340 or bub:BW23_2331 or rmn:TK49_09140 or reh:H16_A1535 or rmn:TK49_05960 or rin:ACS15_5504 or reh:H16_B0522

3. Trichloroethene:Glutathione S-(1,2-Dichlorovinyl)Transferase, EC 2.5.1.18
   TCE + GSH ⇌ DCVG + H+ + Cl-  (cytosol)
   Genes: sjp:SJA_C1-19860 or abs:AZOBR_p1130155 or rmn:TK49_03100 or mrm:A7982_02346 or hoh:Hoch_1299 or rmn:TK49_02335 or rei:IE4771_CH02449 or rmn:TK49_01270 or rmn:TK49_18315 or rmn:TK49_07990 or rmn:TK49_18780 or cthe:Chro_0852 or hsi:BOX17_13615 or rmn:TK49_18380 or bbt:BBta_6889 or thi:THI_2919 or rmn:TK49_10340 or bub:BW23_2331 or rmn:TK49_09140 or reh:H16_A1535 or rmn:TK49_05960 or rin:ACS15_5504 or reh:H16_B0522

4. 2-(S-Glutathionyl)Acetyl-Chloride:Glutathione 2-(S-Glutathionyl)Acetyltransferase, EC 2.5.1.18
   GSH + 2-(S-Glutathionyl)acetyl chloride ⇌ 2-(S-Glutathionyl)acetyl glutathione + H+ + Cl-  (cytosol)
   Genes: sjp:SJA_C1-19860 or abs:AZOBR_p1130155 or rmn:TK49_03100 or mrm:A7982_02346 or hoh:Hoch_1299 or rmn:TK49_02335 or rei:IE4771_CH02449 or rmn:TK49_01270 or rmn:TK49_18315 or rmn:TK49_07990 or rmn:TK49_18780 or cthe:Chro_0852 or hsi:BOX17_13615 or rmn:TK49_18380 or bbt:BBta_6889 or thi:THI_2919 or rmn:TK49_10340 or bub:BW23_2331 or rmn:TK49_09140 or reh:H16_A1535 or rmn:TK49_05960 or rin:ACS15_5504 or reh:H16_B0522

5. Chloroacetyl-Chloride:Glutathione S-Chloroacetyltransferase, EC 2.5.1.18
   Chloroacetyl chloride + GSH ⇌ S-(2-Chloroacetyl)glutathione + H+ + Cl-  (cytosol)
   Genes: sjp:SJA_C1-19860 or abs:AZOBR_p1130155 or rmn:TK49_03100 or mrm:A7982_02346 or hoh:Hoch_1299 or rmn:TK49_02335 or rei:IE4771_CH02449 or rmn:TK49_01270 or rmn:TK49_18315 or rmn:TK49_07990 or rmn:TK49_18780 or cthe:Chro_0852 or hsi:BOX17_13615 or rmn:TK49_18380 or bbt:BBta_6889 or thi:THI_2919 or rmn:TK49_10340 or bub:BW23_2331 or rmn:TK49_09140 or reh:H16_A1535 or rmn:TK49_05960 or rin:ACS15_5504 or reh:H16_B0522

6. 1-Nitro-5-Hydroxy-6-Glutathionyl-5,6-Dihydronaphthalene Glutathione-Lyase (Epoxide-Forming), EC 2.5.1.18
   1-Nitronaphthalene-5,6-oxide + GSH ⇌ 1-Nitro-5-hydroxy-6-glutathionyl-5,6-dihydronaphthalene  (cytosol)
   Genes: sjp:SJA_C1-19860 or abs:AZOBR_p1130155 or rmn:TK49_03100 or mrm:A7982_02346 or hoh:Hoch_1299 or rmn:TK49_02335 or rei:IE4771_CH02449 or rmn:TK49_01270 or rmn:TK49_18315 or rmn:TK49_07990 or rmn:TK49_18780 or cthe:Chro_0852 or hsi:BOX17_13615 or rmn:TK49_18380 or bbt:BBta_6889 or thi:THI_2919 or rmn:TK49_10340 or bub:BW23_2331 or rmn:TK49_09140 or reh:H16_A1535 or rmn:TK49_05960 or rin:ACS15_5504 or reh:H16_B0522

7. 1-Nitro-7-Hydroxy-8-Glutathionyl-7,8-Dihydronaphthalene Glutathione-Lyase (Epoxide-Forming), EC 2.5.1.18
   1-Nitronaphthalene-7,8-oxide + GSH ⇌ 1-Nitro-7-hydroxy-8-glutathionyl-7,8-dihydronaphthalene  (cytosol)
   Genes: sjp:SJA_C1-19860 or abs:AZOBR_p1130155 or rmn:TK49_03100 or mrm:A7982_02346 or hoh:Hoch_1299 or rmn:TK49_02335 or rei:IE4771_CH02449 or rmn:TK49_01270 or rmn:TK49_18315 or rmn:TK49_07990 or rmn:TK49_18780 or cthe:Chro_0852 or hsi:BOX17_13615 or rmn:TK49_18380 or bbt:BBta_6889 or thi:THI_2919 or rmn:TK49_10340 or bub:BW23_2331 or rmn:TK49_09140 or reh:H16_A1535 or rmn:TK49_05960 or rin:ACS15_5504 or reh:H16_B0522

8. 2,3-Dihydro-2-S-Glutathionyl-3-Hydroxy Bromobenzene Glutathione-Lyase (Epoxide-Forming), EC 2.5.1.18
   Bromobenzene-2,3-oxide + GSH ⇌ 2,3-Dihydro-2-S-glutathionyl-3-hydroxy bromobenzene  (cytosol)
   Genes: sjp:SJA_C1-19860 or abs:AZOBR_p1130155 or rmn:TK49_03100 or mrm:A7982_02346 or hoh:Hoch_1299 or rmn:TK49_02335 or rei:IE4771_CH02449 or rmn:TK49_01270 or rmn:TK49_18315 or rmn:TK49_07990 or rmn:TK49_18780 or cthe:Chro_0852 or hsi:BOX17_13615 or rmn:TK49_18380 or bbt:BBta_6889 or thi:THI_2919 or rmn:TK49_10340 or bub:BW23_2331 or rmn:TK49_09140 or reh:H16_A1535 or rmn:TK49_05960 or rin:ACS15_5504 or reh:H16_B0522

9. 7,8-dihydro-7-hydroxy-8-S-glutathionyl-benzo[a]pyrene hydrolase, EC 2.5.1.18
   Benzo[a]pyrene-cis-7,8-dihydrodiol + GSH ⇌ 7,8-Dihydro-7-hydroxy-8-S-glutathionyl-benzo[a]pyrene + H2O  (cytosol)
   Genes: sjp:SJA_C1-19860 or abs:AZOBR_p1130155 or rmn:TK49_03100 or mrm:A7982_02346 or hoh:Hoch_1299 or rmn:TK49_02335 or rei:IE4771_CH02449 or rmn:TK49_01270 or rmn:TK49_18315 or rmn:TK49_07990 or rmn:TK49_18780 or cthe:Chro_0852 or hsi:BOX17_13615 or rmn:TK49_18380 or bbt:BBta_6889 or thi:THI_2919 or rmn:TK49_10340 or bub:BW23_2331 or rmn:TK49_09140 or reh:H16_A1535 or rmn:TK49_05960 or rin:ACS15_5504 or reh:H16_B0522

10. (1S)-Hydroxy-(2S)-Glutathionyl-1,2-Dihydronaphthalene Glutathione-Lyase (Epoxide-Forming), EC 2.5.1.18
   (1S,2R)-Naphthalene epoxide + GSH ⇌ (1S)-Hydroxy-(2S)-glutathionyl-1,2-dihydronaphthalene  (cytosol)
   Genes: sjp:SJA_C1-19860 or abs:AZOBR_p1130155 or rmn:TK49_03100 or mrm:A7982_02346 or hoh:Hoch_1299 or rmn:TK49_02335 or rei:IE4771_CH02449 or rmn:TK49_01270 or rmn:TK49_18315 or rmn:TK49_07990 or rmn:TK49_18780 or cthe:Chro_0852 or hsi:BOX17_13615 or rmn:TK49_18380 or bbt:BBta_6889 or thi:THI_2919 or rmn:TK49_10340 or bub:BW23_2331 or rmn:TK49_09140 or reh:H16_A1535 or rmn:TK49_05960 or rin:ACS15_5504 or reh:H16_B0522

11. S-(2,2-Dichloro-1-Hydroxy)Ethyl-Glutathione 2,2-Dichloroacetaldehyde-Lyase (Glutathione-Forming), EC 2.5.1.18
   2,2-Dichloroacetaldehyde + GSH ⇌ S-(2,2-Dichloro-1-hydroxy)ethyl glutathione  (cytosol)
   Genes: sjp:SJA_C1-19860 or abs:AZOBR_p1130155 or rmn:TK49_03100 or mrm:A7982_02346 or hoh:Hoch_1299 or rmn:TK49_02335 or rei:IE4771_CH02449 or rmn:TK49_01270 or rmn:TK49_18315 or rmn:TK49_07990 or rmn:TK49_18780 or cthe:Chro_0852 or hsi:BOX17_13615 or rmn:TK49_18380 or bbt:BBta_6889 or thi:THI_2919 or rmn:TK49_10340 or bub:BW23_2331 or rmn:TK49_09140 or reh:H16_A1535 or rmn:TK49_05960 or rin:ACS15_5504 or reh:H16_B0522

12. 4,5-Dihydro-4-Hydroxy-5-S-Glutathionyl-Benzo[A]Pyrene Glutathione-Lyase (Epoxide-Forming), EC 2.5.1.18
   Benzo[a]pyrene-4,5-oxide + GSH ⇌ 4,5-Dihydro-4-hydroxy-5-S-glutathionyl-benzo[a]pyrene  (cytosol)
   Genes: sjp:SJA_C1-19860 or abs:AZOBR_p1130155 or rmn:TK49_03100 or mrm:A7982_02346 or hoh:Hoch_1299 or rmn:TK49_02335 or rei:IE4771_CH02449 or rmn:TK49_01270 or rmn:TK49_18315 or rmn:TK49_07990 or rmn:TK49_18780 or cthe:Chro_0852 or hsi:BOX17_13615 or rmn:TK49_18380 or bbt:BBta_6889 or thi:THI_2919 or rmn:TK49_10340 or bub:BW23_2331 or rmn:TK49_09140 or reh:H16_A1535 or rmn:TK49_05960 or rin:ACS15_5504 or reh:H16_B0522

13. 2-Bromoacetaldehyde:Glutathione S-(Formylmethyl)Transferase, EC 2.5.1.18
   2-Bromoacetaldehyde + GSH ⇌ HBr + S-(Formylmethyl)glutathione + H+  (cytosol)
   Genes: sjp:SJA_C1-19860 or abs:AZOBR_p1130155 or rmn:TK49_03100 or mrm:A7982_02346 or hoh:Hoch_1299 or rmn:TK49_02335 or rei:IE4771_CH02449 or rmn:TK49_01270 or rmn:TK49_18315 or rmn:TK49_07990 or rmn:TK49_18780 or cthe:Chro_0852 or hsi:BOX17_13615 or rmn:TK49_18380 or bbt:BBta_6889 or thi:THI_2919 or rmn:TK49_10340 or bub:BW23_2331 or rmn:TK49_09140 or reh:H16_A1535 or rmn:TK49_05960 or rin:ACS15_5504 or reh:H16_B0522

14. 1,2-Dibromoethane:Glutathione Ethylenetransferase, EC 2.5.1.18
   1,2-Dibromoethane + GSH ⇌ Glutathione episulfonium ion + H+ + 2 HBr  (cytosol)
   Genes: sjp:SJA_C1-19860 or abs:AZOBR_p1130155 or rmn:TK49_03100 or mrm:A7982_02346 or hoh:Hoch_1299 or rmn:TK49_02335 or rei:IE4771_CH02449 or rmn:TK49_01270 or rmn:TK49_18315 or rmn:TK49_07990 or rmn:TK49_18780 or cthe:Chro_0852 or hsi:BOX17_13615 or rmn:TK49_18380 or bbt:BBta_6889 or thi:THI_2919 or rmn:TK49_10340 or bub:BW23_2331 or rmn:TK49_09140 or reh:H16_A1535 or rmn:TK49_05960 or rin:ACS15_5504 or reh:H16_B0522

15. (1R)-Glutathionyl-(2R)-Hydroxy-1,2-Dihydronaphthalene Glutathione-Lyase (Epoxide-Forming), EC 2.5.1.18
   GSH + (1S,2R)-Naphthalene epoxide ⇌ (1R)-Glutathionyl-(2R)-hydroxy-1,2-dihydronaphthalene  (cytosol)
   Genes: sjp:SJA_C1-19860 or abs:AZOBR_p1130155 or rmn:TK49_03100 or mrm:A7982_02346 or hoh:Hoch_1299 or rmn:TK49_02335 or rei:IE4771_CH02449 or rmn:TK49_01270 or rmn:TK49_18315 or rmn:TK49_07990 or rmn:TK49_18780 or cthe:Chro_0852 or hsi:BOX17_13615 or rmn:TK49_18380 or bbt:BBta_6889 or thi:THI_2919 or rmn:TK49_10340 or bub:BW23_2331 or rmn:TK49_09140 or reh:H16_A1535 or rmn:TK49_05960 or rin:ACS15_5504 or reh:H16_B0522

16. 3,4-Dihydro-3-Hydroxy-4-S-Glutathionyl Bromobenzene Glutathione-Lyase (Epoxide-Forming), EC 2.5.1.18
   Bromobenzene-3,4-oxide + GSH ⇌ 3,4-Dihydro-3-hydroxy-4-S-glutathionyl bromobenzene  (cytosol)
   Genes: sjp:SJA_C1-19860 or abs:AZOBR_p1130155 or rmn:TK49_03100 or mrm:A7982_02346 or hoh:Hoch_1299 or rmn:TK49_02335 or rei:IE4771_CH02449 or rmn:TK49_01270 or rmn:TK49_18315 or rmn:TK49_07990 or rmn:TK49_18780 or cthe:Chro_0852 or hsi:BOX17_13615 or rmn:TK49_18380 or bbt:BBta_6889 or thi:THI_2919 or rmn:TK49_10340 or bub:BW23_2331 or rmn:TK49_09140 or reh:H16_A1535 or rmn:TK49_05960 or rin:ACS15_5504 or reh:H16_B0522

17. 1-Nitro-5-Glutathionyl-6-Hydroxy-5,6-Dihydronaphthalene Glutathione-Lyase (Epoxide-Forming), EC 2.5.1.18
   GSH + 1-Nitronaphthalene-5,6-oxide ⇌ 1-Nitro-5-glutathionyl-6-hydroxy-5,6-dihydronaphthalene  (cytosol)
   Genes: sjp:SJA_C1-19860 or abs:AZOBR_p1130155 or rmn:TK49_03100 or mrm:A7982_02346 or hoh:Hoch_1299 or rmn:TK49_02335 or rei:IE4771_CH02449 or rmn:TK49_01270 or rmn:TK49_18315 or rmn:TK49_07990 or rmn:TK49_18780 or cthe:Chro_0852 or hsi:BOX17_13615 or rmn:TK49_18380 or bbt:BBta_6889 or thi:THI_2919 or rmn:TK49_10340 or bub:BW23_2331 or rmn:TK49_09140 or reh:H16_A1535 or rmn:TK49_05960 or rin:ACS15_5504 or reh:H16_B0522

18. (1R)-Hydroxy-(2R)-Glutathionyl-1,2-Dihydronaphthalene Glutathione-Lyase (Epoxide-Forming), EC 2.5.1.18
   (1R,2S)-Naphthalene epoxide + GSH ⇌ (1R)-Hydroxy-(2R)-glutathionyl-1,2-dihydronaphthalene  (cytosol)
   Genes: sjp:SJA_C1-19860 or abs:AZOBR_p1130155 or rmn:TK49_03100 or mrm:A7982_02346 or hoh:Hoch_1299 or rmn:TK49_02335 or rei:IE4771_CH02449 or rmn:TK49_01270 or rmn:TK49_18315 or rmn:TK49_07990 or rmn:TK49_18780 or cthe:Chro_0852 or hsi:BOX17_13615 or rmn:TK49_18380 or bbt:BBta_6889 or thi:THI_2919 or rmn:TK49_10340 or bub:BW23_2331 or rmn:TK49_09140 or reh:H16_A1535 or rmn:TK49_05960 or rin:ACS15_5504 or reh:H16_B0522

19. 1-Nitro-7-Glutathionyl-8-Hydroxy-7,8-Dihydronaphthalene Glutathione-Lyase (Epoxide-Forming), EC 2.5.1.18
   GSH + 1-Nitronaphthalene-7,8-oxide ⇌ 1-Nitro-7-glutathionyl-8-hydroxy-7,8-dihydronaphthalene  (cytosol)
   Genes: sjp:SJA_C1-19860 or abs:AZOBR_p1130155 or rmn:TK49_03100 or mrm:A7982_02346 or hoh:Hoch_1299 or rmn:TK49_02335 or rei:IE4771_CH02449 or rmn:TK49_01270 or rmn:TK49_18315 or rmn:TK49_07990 or rmn:TK49_18780 or cthe:Chro_0852 or hsi:BOX17_13615 or rmn:TK49_18380 or bbt:BBta_6889 or thi:THI_2919 or rmn:TK49_10340 or bub:BW23_2331 or rmn:TK49_09140 or reh:H16_A1535 or rmn:TK49_05960 or rin:ACS15_5504 or reh:H16_B0522

20. Trichloroethanol:NAD+ oxidoreductase, EC 1.1.1.1
   Chloral hydrate + NADH + H+ ⇌ Trichloroethanol + H2O + NAD  (cytosol)
   Genes: bxe:Bxe_B2518 or sphs:ETR14_23385 or bxe:Bxe_C1266 or rmn:TK49_01555 or trb:HB776_05105 or rmn:TK49_07190 or efq:DR75_2149 or xom:XOO1325 or add:HUW48_05535

21. carbonyl reductase, EC 1.1.1.146, 1.1.1.184, 1.3.1.20
   NNK (carcinogen) + NADPH + H+ ⇌ 4-(Methylnitrosamino)-1-(3-pyridyl)-1-butanol + NADP  (cytosol)
   Genes: samy:DB32_006871